Citrate cycle (TCA cycle) - Thermoanaerobacterium thermosaccharolyticum M0795
KEGG pathway tto00020
Organism: Thermoanaerobacterium thermosaccharolyticum M0795 (Prokaryotes > Bacteria > Clostridia > Thermoanaerobacterium)
Genes are placed on KEGG's reference pathway by orthology. The organism may not use every step.
Class: Metabolism > Carbohydrate metabolism

[Citrate cycle (TCA cycle, Krebs cycle) (module M00009, partly present)]
1) Acetyl-CoA + Oxaloacetate <=> Citrate. Reaction R00351. No gene is listed for this step.
2) Citrate <=> Isocitrate. Citrate <=> cis-Aconitate + H2O (R01325, EC 4.2.1.3). Catalysed by aconitate hydratase: Thethe_02307. Then: Isocitrate <=> cis-Aconitate + H2O (R01900, EC 4.2.1.3). Catalysed by aconitate hydratase: Thethe_02307. Alternatively: Citrate <=> Isocitrate (R01324, EC 4.2.1.3). Catalysed by aconitate hydratase: Thethe_02307.
3) Isocitrate => 2-Oxoglutarate. Isocitrate + NADP+ <=> Oxalosuccinate + NADPH + H+ (R01899, EC 1.1.1.42). Catalysed by isocitrate dehydrogenase: Thethe_02326. Then: Oxalosuccinate <=> 2-Oxoglutarate + CO2 (R00268, EC 1.1.1.42). Catalysed by isocitrate dehydrogenase: Thethe_02326. Alternatively: Isocitrate + NADP+ <=> 2-Oxoglutarate + CO2 + NADPH + H+ (R00267, EC 1.1.1.42). Catalysed by isocitrate dehydrogenase: Thethe_02326.
4) 2-Oxoglutarate + Enzyme N6-(lipoyl)lysine => [Dihydrolipoyllysine-residue succinyltransferase] S-succinyldihydrolipoyllysine. Reaction R00621 then R03316 or R01700. No gene is listed for this step.
5) [Dihydrolipoyllysine-residue succinyltransferase] S-succinyldihydrolipoyllysine <=> Succinyl-CoA + Enzyme N6-(dihydrolipoyl)lysine. Reaction R02570. No gene is listed for this step.
6) Enzyme N6-(dihydrolipoyl)lysine <=> Enzyme N6-(lipoyl)lysine. Enzyme N6-(dihydrolipoyl)lysine + NAD+ <=> Enzyme N6-(lipoyl)lysine + NADH + H+ (R07618, EC 1.8.1.4). Catalysed by dihydrolipoyl dehydrogenase: Thethe_01963.
Alternative to steps 4-5: 2-Oxoglutarate <=> Succinyl-CoA. 2 Reduced ferredoxin + Succinyl-CoA + CO2 + 2 H+ <=> 2 Oxidized ferredoxin + 2-Oxoglutarate + CoA (R01197, EC 1.2.7.11, 1.2.7.3). Catalysed by 2-oxoglutarate/2-oxoacid ferredoxin oxidoreductase subunit alpha: Thethe_00485, Thethe_02644; 2-oxoglutarate/2-oxoacid ferredoxin oxidoreductase subunit beta: Thethe_00486, Thethe_02645; 2-oxoglutarate ferredoxin oxidoreductase subunit delta: Thethe_00484; 2-oxoglutarate ferredoxin oxidoreductase subunit gamma: Thethe_00487.
7) Succinyl-CoA <=> Succinate. Succinyl-CoA + Acetate <=> Acetyl-CoA + Succinate (R10343, EC 2.8.3.18). Catalysed by succinyl-CoA:acetate CoA-transferase: Thethe_01662.
8) Succinate <=> Fumarate. Reaction R02164. No gene is listed for this step.
9) Fumarate <=> (S)-Malate. (S)-Malate <=> Fumarate + H2O (R01082, EC 4.2.1.2). Catalysed by fumarate hydratase subunit alpha: Thethe_00067; fumarate hydratase subunit beta: Thethe_00068.
10) (S)-Malate => Oxaloacetate. Reaction R00342 or R00361. No gene is listed for this step.

[Further reactions]
Pyruvate <=> Acetyl-CoA. 2 Reduced ferredoxin + Acetyl-CoA + CO2 + 2 H+ <=> 2 Oxidized ferredoxin + Pyruvate + CoA (R01196, EC 1.2.7.1, 1.2.7.11). Catalysed by 2-oxoglutarate/2-oxoacid ferredoxin oxidoreductase subunit alpha: Thethe_00485, Thethe_02644; 2-oxoglutarate/2-oxoacid ferredoxin oxidoreductase subunit beta: Thethe_00486, Thethe_02645; pyruvate-ferredoxin/flavodoxin oxidoreductase: Thethe_00286, Thethe_02325.

[Modules complete in this genome]
Pyruvate oxidation, pyruvate => acetyl-CoA (M00307)
